One subsystem of Path2Models BMID000000141873, a genome-scale metabolic model of Staphylococcus aureus subsp. aureus M013: 6 reactions and 10 genes.
The model assigns no subsystems; reactions are grouped by the KEGG pathway of their KEGG reaction, so a group may be only a fragment of its pathway. Arrows are two-way because the pipeline did not curate directions.

1. R03898, EC 4.2.1.35
   H2O + citraconate(2-) ⇌ D-erythro-3-methylmalate(2-)  (intracellular)
   Genes: M013TW_2012 or M013TW_2013
   KEGG R03898

2. (2R,3S)-3-methylmalate:NAD+ oxidoreductase, EC 1.1.1.85, 1.1.1.n5
   NADH(2-) + CO(2) + 2-oxobutanoate ⇌ D-erythro-3-methylmalate(2-) + NAD(+)  (intracellular)
   Genes: M013TW_2011
   KEGG R00994

3. (R)-2-Methylmalate hydro-lyase, EC 4.2.1.35
   H2O + citraconate(2-) ⇌ D-citramalate(2-)  (intracellular)
   Genes: M013TW_2012 or M013TW_2013
   KEGG R03896

4. pyruvate:pyruvate acetaldehydetransferase (decarboxylating), EC 2.2.1.6, 4.1.3.18
   H(+) + 2 pyruvate ⇌ CO(2) + 2-acetyllactate  (intracellular)
   Genes: M013TW_2007 or M013TW_2008 or M013TW_2174
   KEGG R00006, R00226

5. 2-Acetolactate carboxy-lyase, EC 4.1.1.5
   H(+) + 2-acetyllactate ⇌ CO(2) + (R)-acetoin  (intracellular)
   Genes: M013TW_2173 or M013TW_2578
   KEGG R02947, R02948

6. Itaconate:CoA ligase (ADP-forming), EC 6.2.1.5
   CoA + itaconate(2-) + ATP ⇌ itaconyl-CoA(5-) + ADP + phosphate  (intracellular)
   Genes: M013TW_1183 or M013TW_1184
   KEGG R02404

Genes: M013TW_2012, M013TW_2013, M013TW_2011, M013TW_2007, M013TW_2008, M013TW_2174, M013TW_2173, M013TW_2578, M013TW_1183, M013TW_1184

Subsystem: C5-Branched dibasic acid metabolism